One subsystem of Path2Models BMID000000141492, a genome-scale metabolic model of Anaeromyxobacter sp. (strain K): 3 reactions and 2 genes.
The model assigns no subsystems; reactions are grouped by the KEGG pathway of their KEGG reaction, so a group may be only a fragment of its pathway. Arrows are two-way because the pipeline did not curate directions.

- H(+) + NADH(2-) + retinal <=> all-trans-retinol + NAD(+) in the intracellular. retinol:NAD+ oxidoreductase (EC 1.1.1.1, 1.1.1.105), encoded by AnaeK_2442.
- H(+) + retinal + NADPH <=> all-trans-retinol + NADP(+) in the intracellular. retinol: NADP+ oxidoreductase (EC 1.1.1.-, 1.1.1.105, 1.1.1.300), encoded by AnaeK_2442.
- H2O + all-trans-retinyl palmitate <=> H(+) + palmitate + all-trans-retinol in the intracellular. retinyl-palmitate palmitohydrolase (EC 3.1.1.-, 3.1.1.1, 3.1.1.13, 3.1.1.21, 3.1.1.3, 3.1.1.64), encoded by MetaCyc_GHB0_574_MONOMER.

Subsystem: Retinol metabolism